A KEGG organism pathway
Organism: Rossellomorea sp. DA94 (Prokaryotes > Bacteria > Bacilli > Rossellomorea)
Projected from a reference pathway through KEGG orthologs, so not all of it need apply to this organism.
Only part of this genome's gene assignments is listed here.

[Reactions]
* (S)-3-Hydroxy-3-methylglutaryl-CoA => Acetoacetate + Acetyl-CoA. (S)-3-Hydroxy-3-methylglutaryl-CoA <=> Acetyl-CoA + Acetoacetate (R01360, EC 4.1.3.4). Catalysed by hydroxymethylglutaryl-CoA lyase: P8596_14895.
* Acetoacetate <=> (R)-3-Hydroxybutanoate. (R)-3-Hydroxybutanoate + NAD+ <=> Acetoacetate + NADH + H+ (R01361, EC 1.1.1.30). Catalysed by 3-hydroxybutyrate dehydrogenase: P8596_19215.
* Succinate <=> Fumarate. Quinone + Succinate <=> Hydroquinone + Fumarate (R02164, EC 1.3.5.1). Catalysed by succinate dehydrogenase flavoprotein subunit: sdhA (P8596_16910); succinate dehydrogenase iron-sulfur subunit: sdhB (P8596_16905).
* Pyruvate => (S)-2-Acetolactate. (S)-2-Acetolactate + CO2 <=> 2 Pyruvate (R00226, EC 2.2.1.6). Catalysed by acetolactate synthase I/II/III large subunit: ilvB (P8596_02420); acetolactate synthase I/III small subunit: ilvN (P8596_02425).
* Pyruvate => Acetyl-CoA. 2 Reduced ferredoxin + Acetyl-CoA + CO2 + 2 H+ <=> 2 Oxidized ferredoxin + Pyruvate + CoA (R01196, EC 1.2.7.11). Catalysed by 2-oxoglutarate/2-oxoacid ferredoxin oxidoreductase subunit beta: P8596_10450.
* Butanoyl-CoA <=> Butanoylphosphate. Butanoyl-CoA + Orthophosphate <=> CoA + Butanoylphosphate (R01174, EC 2.3.1.19). Catalysed by phosphate butyryltransferase: yqiS (P8596_15135).
* Butanoic acid <=> Butanoylphosphate. ATP + Butanoic acid <=> ADP + Butanoylphosphate (R01688, EC 2.7.2.7). Catalysed by butyrate kinase: buk (P8596_15125).

The pathway described above: Butanoate metabolism - Rossellomorea sp. DA94
KEGG pathway rod00650
Class: Metabolism > Carbohydrate metabolism
